Pathway: Folate biosynthesis - Salmonella enterica subsp. enterica serovar Gallinarum/pullorum RKS5078
KEGG pathway sel00790
Organism: Salmonella enterica subsp. enterica serovar Gallinarum/pullorum RKS5078 (Prokaryotes > Bacteria > Enterobacteria > Salmonella)
Derived from the reference map by orthology, which does not show that the pathway is active here.
Class: Metabolism > Metabolism of cofactors and vitamins

Tetrahydrofolate biosynthesis, GTP => THF (module M00126, complete in this genome)
1) GTP => Formamidopyrimidine nucleoside triphosphate. GTP + H2O <=> Formamidopyrimidine nucleoside triphosphate (R00428, EC 3.5.4.16). Catalysed by GTP cyclohydrolase IA: folE (SPUL_0696).
2) Formamidopyrimidine nucleoside triphosphate => 2,5-Diaminopyrimidine nucleoside triphosphate. Formamidopyrimidine nucleoside triphosphate + H2O <=> 2,5-Diaminopyrimidine nucleoside triphosphate + Formate (R05046, EC 3.5.4.16). Catalysed by GTP cyclohydrolase IA: folE.
3) 2,5-Diaminopyrimidine nucleoside triphosphate <=> 2,5-Diamino-6-(5'-triphosphoryl-3',4'-trihydroxy-2'-oxopentyl)-amino-4-oxopyrimidine (R05048, EC 3.5.4.16). Catalysed by GTP cyclohydrolase IA: folE.
4) 2,5-Diamino-6-(5'-triphosphoryl-3',4'-trihydroxy-2'-oxopentyl)-amino-4-oxopyrimidine => 7,8-Dihydroneopterin 3'-triphosphate. 7,8-Dihydroneopterin 3'-triphosphate + H2O <=> 2,5-Diamino-6-(5'-triphosphoryl-3',4'-trihydroxy-2'-oxopentyl)-amino-4-oxopyrimidine (R04639, EC 3.5.4.16). Catalysed by GTP cyclohydrolase IA: folE.
5) 7,8-Dihydroneopterin 3'-triphosphate => Dihydroneopterin phosphate. 7,8-Dihydroneopterin 3'-triphosphate + H2O <=> Dihydroneopterin phosphate + Diphosphate (R04638, EC 3.6.1.67). Catalysed by dihydroneopterin triphosphate diphosphatase: ntpA (SPUL_1784).
6) Dihydroneopterin phosphate => 7,8-Dihydroneopterin. Reaction R04621. No gene is listed for this step.
7) 7,8-Dihydroneopterin => 6-(Hydroxymethyl)-7,8-dihydropterin. 7,8-Dihydroneopterin <=> Glycolaldehyde + 6-(Hydroxymethyl)-7,8-dihydropterin (R03504, EC 4.1.2.25). Catalysed by 7,8-dihydroneopterin aldolase/epimerase/oxygenase: folB (SPUL_3219).
8) 6-(Hydroxymethyl)-7,8-dihydropterin => 6-Hydroxymethyl-7,8-dihydropterin diphosphate. ATP + 6-(Hydroxymethyl)-7,8-dihydropterin <=> AMP + 6-Hydroxymethyl-7,8-dihydropterin diphosphate (R03503, EC 2.7.6.3). Catalysed by 2-amino-4-hydroxy-6-hydroxymethyldihydropteridine diphosphokinase: folK (SPUL_0199).
9) From the product of step 7: 6-(Hydroxymethyl)-7,8-dihydropterin => Dihydropteroate. 6-(Hydroxymethyl)-7,8-dihydropterin + 4-Aminobenzoate <=> Dihydropteroate + H2O (R03066, EC 2.5.1.15). Catalysed by dihydropteroate synthase: folP (SPUL_3302).
10) From the product of step 8: 6-Hydroxymethyl-7,8-dihydropterin diphosphate => Dihydropteroate. 6-Hydroxymethyl-7,8-dihydropterin diphosphate + 4-Aminobenzoate <=> Diphosphate + Dihydropteroate (R03067, EC 2.5.1.15). Catalysed by dihydropteroate synthase: folP.
11) Dihydropteroate => Dihydrofolate. ATP + Dihydropteroate + L-Glutamate <=> ADP + Orthophosphate + Dihydrofolate (R02237, EC 6.3.2.12, 6.3.2.17). Catalysed by dihydrofolate synthase / folylpolyglutamate synthase: folC (SPUL_0520).
12) Dihydrofolate <=> Tetrahydrofolate. Tetrahydrofolate + NAD+ <=> Dihydrofolate + NADH + H+ (R00936, EC 1.5.1.3). Catalysed by dihydrofolate reductase: folA (SPUL_0092). Alternatively: Tetrahydrofolate + NADP+ <=> Dihydrofolate + NADPH + H+ (R00939, EC 1.5.1.3). Catalysed by dihydrofolate reductase: folA.

PreQ1 biosynthesis, GTP => 7-Aminomethyl-7-deazaguanine (module M00988, complete in this genome)
1) GTP => Formamidopyrimidine nucleoside triphosphate. Reaction R00428 (folE), as in step 1 of module M00126.
2) Formamidopyrimidine nucleoside triphosphate => 2,5-Diaminopyrimidine nucleoside triphosphate. Reaction R05046 (folE), as in step 2 of module M00126.
3) 2,5-Diaminopyrimidine nucleoside triphosphate => 2,5-Diamino-6-(5'-triphosphoryl-3',4'-trihydroxy-2'-oxopentyl)-amino-4-oxopyrimidine. Reaction R05048 (folE), as in step 3 of module M00126.
4) 2,5-Diamino-6-(5'-triphosphoryl-3',4'-trihydroxy-2'-oxopentyl)-amino-4-oxopyrimidine => 7,8-Dihydroneopterin 3'-triphosphate. Reaction R04639 (folE), as in step 4 of module M00126.
5) 7,8-Dihydroneopterin 3'-triphosphate => 6-Carboxy-5,6,7,8-tetrahydropterin. 7,8-Dihydroneopterin 3'-triphosphate + H2O <=> 6-Carboxy-5,6,7,8-tetrahydropterin + Acetaldehyde + Triphosphate (R09959, EC 4.1.2.50). Catalysed by 6-pyruvoyltetrahydropterin/6-carboxytetrahydropterin synthase: SPUL_2950.
6) 6-Carboxy-5,6,7,8-tetrahydropterin => 7-Carboxy-7-carbaguanine. 6-Carboxy-5,6,7,8-tetrahydropterin <=> 7-Carboxy-7-carbaguanine + Ammonia (R10002, EC 4.3.99.3). Catalysed by 7-carboxy-7-deazaguanine synthase: SPUL_2953.
7) 7-Carboxy-7-carbaguanine => 7-Cyano-7-carbaguanine. 2 ATP + Ammonia + 7-Carboxy-7-carbaguanine <=> 2 AMP + 2 Diphosphate + 7-Cyano-7-carbaguanine (R09978, EC 6.3.4.20). Catalysed by 7-cyano-7-deazaguanine synthase: SPUL_2509.
8) 7-Cyano-7-carbaguanine => 7-Aminomethyl-7-carbaguanine. 7-Aminomethyl-7-carbaguanine + 2 NADP+ <=> 7-Cyano-7-carbaguanine + 2 NADPH + 2 H+ (R07605, EC 1.7.1.13). Catalysed by 7-cyano-7-deazaguanine reductase: SPUL_2976.

Molybdenum cofactor biosynthesis, GTP => molybdenum cofactor (module M00880, complete in this genome)
1) GTP => (8S)-3',8-Cyclo-7,8-dihydroguanosine 5'-triphosphate. GTP + S-Adenosyl-L-methionine + Reduced acceptor <=> (8S)-3',8-Cyclo-7,8-dihydroguanosine 5'-triphosphate + 5'-Deoxyadenosine + L-Methionine + Acceptor (R09394, EC 4.1.99.22). Catalysed by GTP 3',8-cyclase: moaA (SPUL_2174).
2) (8S)-3',8-Cyclo-7,8-dihydroguanosine 5'-triphosphate => Precursor Z. (8S)-3',8-Cyclo-7,8-dihydroguanosine 5'-triphosphate + H2O <=> Precursor Z + Diphosphate (R11372, EC 4.6.1.17). Catalysed by cyclic pyranopterin monophosphate synthase: moaC (SPUL_2172).
3) Precursor Z => Molybdopterin. Precursor Z + 2 Thiocarboxy-[sulfur-carrier protein] <=> Molybdopterin + 2 Sulfur-carrier protein (R09395, EC 2.8.1.12). Catalysed by molybdopterin synthase catalytic subunit: moaE (SPUL_2170).
4) Molybdopterin => Adenylated molybdopterin. ATP + Molybdopterin <=> Diphosphate + Adenylated molybdopterin (R09726, EC 2.7.7.75). Catalysed by molybdopterin adenylyltransferase: moaB (SPUL_2173); molybdopterin adenylyltransferase: mog (SPUL_0008).
5) Adenylated molybdopterin => Molybdoenzyme molybdenum cofactor. Adenylated molybdopterin + Molybdate <=> Molybdoenzyme molybdenum cofactor + AMP + H2O (R09735, EC 2.10.1.1). Catalysed by molybdopterin molybdotransferase: moeA (SPUL_2125).

Further reactions
  GTP => 2,5-Diamino-6-(5-phospho-D-ribosylamino)pyrimidin-4(3H)-one. GTP + 4 H2O <=> Formate + 2,5-Diamino-6-(5-phospho-D-ribosylamino)pyrimidin-4(3H)-one + 2 Orthophosphate (R00425, EC 3.5.4.25). Catalysed by GTP cyclohydrolase II: ribA (SPUL_1522).
  7,8-Dihydroneopterin 3'-triphosphate => 6-Pyruvoyltetrahydropterin. 7,8-Dihydroneopterin 3'-triphosphate <=> 6-Pyruvoyltetrahydropterin + Triphosphate (R04286, EC 4.2.3.12). Catalysed by 6-pyruvoyltetrahydropterin/6-carboxytetrahydropterin synthase: SPUL_2950.
  7,8-Dihydroneopterin => 7,8-Dihydroxanthopterin. 7,8-Dihydroneopterin + Oxygen <=> 7,8-Dihydroxanthopterin + Formate + Glycolaldehyde (R11037, EC 1.13.11.81). Catalysed by 7,8-dihydroneopterin aldolase/epimerase/oxygenase: folB.
  7,8-Dihydroneopterin <=> 7,8-Dihydromonapterin (R11073, EC 5.1.99.8). Catalysed by 7,8-dihydroneopterin aldolase/epimerase/oxygenase: folB.
  4-(beta-D-Ribofuranosyl)aniline 5'-phosphate + 6-Hydroxymethyl-7,8-dihydropterin diphosphate => N-[(7,8-Dihydropterin-6-yl)methyl]-4-(beta-D-ribofuranosyl)aniline 5'-phosphate. 6-Hydroxymethyl-7,8-dihydropterin diphosphate + 4-(beta-D-Ribofuranosyl)aniline 5'-phosphate <=> N-[(7,8-Dihydropterin-6-yl)methyl]-4-(beta-D-ribofuranosyl)aniline 5'-phosphate + Diphosphate (R10339, EC 2.5.1.105). Catalysed by 7,8-dihydropterin-6-yl-methyl-4-(beta-D-ribofuranosyl)aminobenzene 5'-phosphate synthase: SPUL_2951.
  Dihydrofolate <=> Folate. Dihydrofolate + NAD+ <=> Folate + NADH + H+ (R02235, EC 1.5.1.3). Catalysed by dihydrofolate reductase: folA.
  Folate => Tetrahydrofolate. Tetrahydrofolate + 2 NAD+ <=> Folate + 2 NADH + 2 H+ (R00937, EC 1.5.1.3). Catalysed by dihydrofolate reductase: folA.
  Tetrahydrofolate <=> THF-L-glutamate. ATP + Tetrahydrofolate + L-Glutamate <=> ADP + Orthophosphate + THF-L-glutamate (R00942, EC 6.3.2.17). Catalysed by dihydrofolate synthase / folylpolyglutamate synthase: folC.
  Folate => Tetrahydrofolate. Tetrahydrofolate + 2 NADP+ <=> Folate + 2 NADPH + 2 H+ (R00940, EC 1.5.1.3). Catalysed by dihydrofolate reductase: folA.
  Dihydrofolate <=> Folate. Dihydrofolate + NADP+ <=> Folate + NADPH + H+ (R02236, EC 1.5.1.3). Catalysed by dihydrofolate reductase: folA.
  7,8-Dihydrobiopterin => Tetrahydrobiopterin. Tetrahydrobiopterin + NADP+ <=> 7,8-Dihydrobiopterin + NADPH + H+ (R11765, EC 1.5.1.3). Catalysed by dihydrofolate reductase: folA.
  Molybdoenzyme molybdenum cofactor => Guanylyl molybdenum cofactor. Molybdoenzyme molybdenum cofactor + GTP <=> Guanylyl molybdenum cofactor + Diphosphate (R11581, EC 2.7.7.77). Catalysed by molybdenum cofactor guanylyltransferase: mobA (SPUL_3677).
  Chorismate => 4-Amino-4-deoxychorismate. Chorismate + L-Glutamine <=> 4-Amino-4-deoxychorismate + L-Glutamate (R01716, EC 2.6.1.85). Catalysed by para-aminobenzoate synthetase component II: pabA (SPUL_4112); para-aminobenzoate synthetase component I: pabB (SPUL_1641).
  4-Amino-4-deoxychorismate => 4-Aminobenzoate. 4-Amino-4-deoxychorismate <=> 4-Aminobenzoate + Pyruvate (R05553, EC 4.1.3.38). Catalysed by 4-amino-4-deoxychorismate lyase: pabC (SPUL_0999).
  THF-polyglutamate <=> THF-polyglutamate. ATP + THF-polyglutamate(n) + L-Glutamate <=> ADP + Orthophosphate + THF-polyglutamate(n+1) (R04241, EC 6.3.2.17). Catalysed by dihydrofolate synthase / folylpolyglutamate synthase: folC.

Modules complete in this genome
  Tetrahydrofolate biosynthesis, GTP => THF (M00126)
  Molybdenum cofactor biosynthesis, GTP => molybdenum cofactor (M00880)
  PreQ1 biosynthesis, GTP => 7-Aminomethyl-7-deazaguanine (M00988)
